One subsystem of AGORA2 Enterococcus faecalis B2670, a genome-scale metabolic model of Enterococcus faecalis B2670, version 2.01: 24 reactions and 11 genes.

reaction | equation | compartment | EC | gene rule | PMID
Chorismate pyruvate lyase | chorismate → 4-hydroxybenzoate + Pyruvate | cytosol | 4.1.3.40 | - | -
Hydroxybenzoate octaprenyltransferase | 4-hydroxybenzoate + all-trans-Octaprenyl diphosphate → 3-Octaprenyl-4-hydroxybenzoate + Diphosphate | cytosol | 2.5.1.39 | - | -
Octaprenyl-hydroxybenzoate decarboxylase | 3-Octaprenyl-4-hydroxybenzoate + H+ → 2-Octaprenylphenol + CO2 | cytosol | 4.1.1.- | - | -
2-Octaprenylphenol hydroxylase (anaerobic) | 2-Octaprenylphenol + 2 ATP + 3 H2O + NAD+ → 2-Octaprenyl-6-hydroxyphenol + 2 ADP + 3 H+ + NADH + 2 phosphate | cytosol | - | - | -
2-octaprenyl-6-hydroxyphenol methylase | 2-Octaprenyl-6-hydroxyphenol + S-Adenosyl-L-methionine → 2-Octaprenyl-6-methoxyphenol + S-Adenosyl-L-homocysteine + H+ | cytosol | 2.1.1.222, 2.1.1.64 | - | -
2-octaprenyl-6-methoxyphenol hydroxylase (anaerobic) | 2-Octaprenyl-6-methoxyphenol + 2 ATP + 3 H2O + NAD+ → 2-Octaprenyl-6-methoxy-1,4-benzoquinol + 2 ADP + 3 H+ + NADH + 2 phosphate | cytosol | 1.14.13.- | - | -
2-Octaprenyl-6-methoxy-benzoquinol methylase | 2-Octaprenyl-6-methoxy-1,4-benzoquinol + S-Adenosyl-L-methionine → 2-Octaprenyl-3-methyl-6-methoxy- 1,4-benzoquinol + S-Adenosyl-L-homocysteine + H+ | cytosol | 2.1.1.201 | - | -
2-Octaprenyl-3-methyl-6-methoxy-1,4-benzoquinol hydroxylase (anaerobic) | 2-Octaprenyl-3-methyl-6-methoxy- 1,4-benzoquinol + 2 ATP + 3 H2O + NAD+ → 2-Octaprenyl-3-methyl-5-hydroxy-6-methoxy-1,4-benzoquinol + 2 ADP + 3 H+ + NADH + 2 phosphate | cytosol | 1.14.13.- | - | -
3-Dimethylubiquinonol 3-methyltransferase | 2-Octaprenyl-3-methyl-5-hydroxy-6-methoxy-1,4-benzoquinol + S-Adenosyl-L-methionine → S-Adenosyl-L-homocysteine + H+ + Ubiquinol-8 | cytosol | 2.1.1.64 | - | -
S-adenosylmethione,2-demthylmenaquinone methyltransferase (menaquinone 7) | S-Adenosyl-L-homocysteine + Menaquinol 7 + NADP+ → 2-Demethylmenaquinone 7 + S-Adenosyl-L-methionine + NADPH | cytosol | - | - | -
1,4-dihydroxy-2-naphthoate polyprenyltransferase | 2-Demethylmenaquinone 7 + CO2 + NADH + Diphosphate → 1,4-Dihydroxy-2-naphthoate + all-trans-Heptaprenyl diphosphate + NAD+ | cytosol | 2.5.1.74 | - | -
1,4-dihydroxy-2-naphthoate octaprenyltransferase | 1,4-Dihydroxy-2-naphthoate + all-trans-Octaprenyl diphosphate → 2-Demethylmenaquinone 8 + CO2 + H+ + Diphosphate | cytosol | - | 1157387.3.1964.peg or 1157387.3.3055.peg | -
S-adenosylmethione:2-demthylmenaquinone methyltransferase (menaquinone 8) | 2-Demethylmenaquinone 8 + S-Adenosyl-L-methionine ⇌ S-Adenosyl-L-homocysteine + H+ + Menaquinone 8 | cytosol | - | - | -
1,4-dihydroxy-2-naphthoate octaprenyltransferase | 1,4-Dihydroxy-2-naphthoate + H+ + all-trans-Octaprenyl diphosphate → 2-Demethylmenaquinol 8 + CO2 + Diphosphate | cytosol | 2.5.1.74 | - | -
S-adenosylmethione:2-demthylmenaquinole methyltransferase (menaquinone 8) | 2-Demethylmenaquinol 8 + S-Adenosyl-L-methionine → S-Adenosyl-L-homocysteine + H+ + Menaquinol 8 | cytosol | 2.1.1.163 | - | -
2 succinyl 6 hydroxy 2 4 cyclohexadiene 1 carboxylate synthase | 2-Oxoglutarate + H+ + Isochorismate ⇌ 2-Succinyl-6-hydroxy-2,4-cyclohexadiene-1-carboxylate + CO2 + Pyruvate | cytosol | 4.2.99.20, 2.2.1.9 | - | -
O-succinylbenzoate-CoA synthase | 2-Succinyl-6-hydroxy-2,4-cyclohexadiene-1-carboxylate → H2O + o-Succinylbenzoate | cytosol | 4.2.1.- | 1157387.3.430.peg or 1157387.3.827.peg | -
o-succinylbenzoate-CoA ligase | ATP + CoA + o-Succinylbenzoate → AMP + Diphosphate + O-Succinylbenzoyl-CoA | cytosol | 6.2.1.26 | 1157387.3.426.peg | -
1,4-dihydroxy-2-naphthoyl-CoA synthase | H+ + O-Succinylbenzoyl-CoA → 1,4-Dihydroxy-2-naphthoyl-CoA + H2O | cytosol | - | SOG_RS19665 | -
1,4-dihydroxy-2-naphthoyl-CoA hydrolase | 1,4-Dihydroxy-2-naphthoyl-CoA + H2O → CoA + 1,4-Dihydroxy-2-naphthoate + H+ | cytosol | - | 1157387.3.424.peg | -
naphthoate synthase | O-Succinylbenzoyl-CoA → CoA + 1,4-Dihydroxy-2-naphthoate | cytosol | 4.1.3.36 | 1157387.3.425.peg | -
isochorismate synthase | chorismate ⇌ Isochorismate | cytosol | 5.4.99.6 | 1157387.3.427.peg | -
2-succinyl-5-enolpyruvyl-6-hydroxy-3-cyclohexene-1-carboxylic-acid synthase | 2-Oxoglutarate + H+ + Isochorismate → 2-Succinyl-5-enolpyruvyl-6-hydroxy-3-cyclohexene-1-carboxylate + CO2 | cytosol | 2.2.1.9 | 1157387.3.428.peg | -
2-succinyl-6-hydroxy-2,4-cyclohexadiene-1-carboxylate synthase | 2-Succinyl-5-enolpyruvyl-6-hydroxy-3-cyclohexene-1-carboxylate → 2-Succinyl-6-hydroxy-2,4-cyclohexadiene-1-carboxylate + Pyruvate | cytosol | 4.2.99.20 | 1157387.3.429.peg | -

Subsystem: Ubiquinone and other terpenoid-quinone biosynthesis